Cardiolipin Biosynthesis CL(11:0/14:0/15:0/i-21:0) (SMP0258380)

Organism: Mus musculus
Category: Metabolite Pathway / Metabolic

Summary
Cardiolipin (CL) is an important component of the inner mitochondrial membrane where it constitutes about 20% of the total lipid composition. It is essential for the optimal function of numerous enzymes that are involved in mitochondrial energy metabolism (Wikipedia). Cardiolipin biosynthesis occurs mainly in the mitochondria, but there also exists an alternative synthesis route for CDP-diacylglycerol that takes place in the endoplasmic reticulum. This second route may supplement this pathway. All membrane-localized enzymes are coloured dark green in the image. First, dihydroxyacetone phosphate (or glycerone phosphate) from glycolysis is used by the cytosolic enzyme glycerol-3-phosphate dehydrogenase [NAD(+)] to synthesize sn-glycerol 3-phosphate. Second, the mitochondrial outer membrane enzyme glycerol-3-phosphate acyltransferase esterifies an acyl-group to the sn-1 position of sn-glycerol 3-phosphate to form 1-acyl-sn-glycerol 3-phosphate (lysophosphatidic acid or LPA). Third, the enzyme 1-acyl-sn-glycerol-3-phosphate acyltransferase converts LPA into phosphatidic acid (PA or 1,2-diacyl-sn-glycerol 3-phosphate) by esterifying an acyl-group to the sn-2 position of the glycerol backbone. PA is then transferred to the inner mitochondrial membrane to continue cardiolipin synthesis. Fourth, magnesium-dependent phosphatidate cytidylyltransferase catalyzes the conversion of PA into CDP-diacylglycerol. Fifth, CDP-diacylglycerol--glycerol-3-phosphate 3-phosphatidyltransferase synthesizes phosphatidylglycerophosphate (PGP). Sixth, phosphatidylglycerophosphatase and protein-tyrosine phosphatase dephosphorylates PGP to form phosphatidylglycerol (PG). Last, cardiolipin synthase catalyzes the synthesis of cardiolipin by transferring a phosphatidyl group from a second CDP-diacylglycerol to PG. It requires a divalent metal cation cofactor.

Reactions among these elements
1. Dihydroxyacetone phosphate + NADH => Glycerol 3-phosphate + NAD; catalyst: Glycerol-3-phosphate dehydrogenase [NAD(+)], cytoplasmic (Gpd1)

Proteins
Glycerol-3-phosphate dehydrogenase [NAD(+)], cytoplasmic (Gpd1, P13707); Glycerol-3-phosphate dehydrogenase [NAD(+)], cytoplasmic (Gpd1, Q5DTS5); 1-Acyl-sn-glycerol-3-phosphate acyltransferase epsilon (Agpat5, Q9D1E8); 1-acyl-sn-glycerol-3-phosphate acyltransferase epsilon (Agpat5, Q8CGN6); Phosphatidate cytidylyltransferase 2 (Cds2, Q99L43); Phosphatidate cytidylyltransferase 2 (Cds2, Q6NSU1); CDP-diacylglycerol--glycerol-3-phosphate 3-phosphatidyltransferase, mitochondrial (Pgs1, Q8BHF7); CDP-diacylglycerol--glycerol-3-phosphate 3-phosphatidyltransferase, mitochondrial (Pgs1, Q8R4R7); Phosphatidylglycerophosphatase and protein-tyrosine phosphatase 1 (Ptpmt1, Q66GT5); Phosphatidylglycerophosphatase and protein-tyrosine phosphatase 1 (Ptpmt1, Q9D622); Glycerol-3-phosphate acyltransferase; Cardiolipin synthase

Genes in the diagram
Gpam, Crls1

Metabolites
Coenzyme A; Cytidine monophosphate; Cytidine triphosphate; Dihydroxyacetone phosphate; Glycerol 3-phosphate; Hydrogen Ion; NAD; NADH; PG(16:0/16:0); Phosphate; Pyrophosphate; Tetradecanoyl-CoA ; Undecanoyl-CoA; Water

References
PMID 3027100, PMID 3755721, PMID 3015943, PMID 1721057, PMID 16682971, PMID 16141072